One subsystem of Lactobacillus reuteri strain 111f (Tjmoutinho/Lactobacillus), a genome-scale metabolic model of Limosilactobacillus reuteri: 89 reactions and 57 genes.
The model file names no subsystems; reactions are grouped by the subsystem or pathway that their identifiers have in BiGG, VMH, KEGG or MetaCyc, so a group may be only a fragment of its pathway.

reaction | equation | compartment | EC | gene rule | PMID
Urea transport via facilitate diffusion | Urea [extracellular] <=> Urea [cytosol] | several | - | 1598_._334_._peg_._1222 | -
hydrogenase (ubiquinone-8: 2 protons) | 2 H+ [cytosol] + H2 [cytosol] + Ubiquinone-8 [cytosol] => 2 H+ [extracellular] + Ubiquinol-8 [cytosol] | several | 1.18.99.1 | 1598_._334_._peg_._1921 | -
L-methionine R-oxide transport via ABC system | H2O [cytosol] + ATP [cytosol] + L-methionine R-oxide [extracellular] => ADP [cytosol] + Phosphate [cytosol] + H+ [cytosol] + L-methionine R-oxide [cytosol] | several | - | (1598_._334_._peg_._1238 or 1598_._334_._peg_._665 or 1598_._334_._peg_._922) and 1598_._334_._peg_._663 | -
Lead (Pb+2) ABC transporter | H2O [cytosol] + ATP [cytosol] + Pb [cytosol] => ADP [cytosol] + Phosphate [cytosol] + H+ [cytosol] + Pb [extracellular] | several | - | 1598_._334_._peg_._548 or 1598_._334_._peg_._650 | -
glycine transport in/out via proton symport | Glycine [extracellular] + H+ [extracellular] <=> Glycine [cytosol] + H+ [cytosol] | several | 2.A.3.1.- | 1598_._334_._peg_._2032 or 1598_._334_._peg_._388 | -
salicin transport via PEP:Pyr PTS | Phosphoenolpyruvate [cytosol] + Salicin [extracellular] <=> Pyruvate [cytosol] + Salicin-6P [cytosol] | several | - | 1598_._334_._peg_._1173 or 1598_._334_._peg_._1968 | -
D-glucosamine transport via PEP:Pyr PTS | Phosphoenolpyruvate [cytosol] + GLUM [extracellular] <=> Pyruvate [cytosol] + D-Glucosamine phosphate [cytosol] | several | - | 1598_._334_._peg_._1173 or 1598_._334_._peg_._1968 | -
D-fructose transport via PEP:Pyr PTS | Phosphoenolpyruvate [cytosol] + D-Fructose [extracellular] <=> Pyruvate [cytosol] + D-fructose-1-phosphate [cytosol] | several | - | 1598_._334_._peg_._1173 or 1598_._334_._peg_._1968 | -
mannitol transport via PEP:Pyr PTS | Phosphoenolpyruvate [cytosol] + D-Mannitol [extracellular] <=> Pyruvate [cytosol] + D-mannitol-1-phosphate [cytosol] | several | - | 1598_._334_._peg_._1173 or 1598_._334_._peg_._1968 | -
maltose transport via PEP:Pyr PTS | Phosphoenolpyruvate [cytosol] + Maltose [extracellular] <=> Pyruvate [cytosol] + maltose-6-phosphate [cytosol] | several | - | 1598_._334_._peg_._1173 or 1598_._334_._peg_._1968 | -
sucrose transport via PEP:Pyr PTS | Phosphoenolpyruvate [cytosol] + Sucrose [extracellular] <=> Pyruvate [cytosol] + 6-Phosphosucrose [cytosol] | several | - | 1598_._334_._peg_._1173 or 1598_._334_._peg_._1968 | -
Galactitol transport via PEP:Pyr PTS | Phosphoenolpyruvate [cytosol] + Dulcose [extracellular] <=> Pyruvate [cytosol] + Galactitol 1-phosphate [cytosol] | several | - | (1598_._334_._peg_._1173 or 1598_._334_._peg_._1968) and 1598_._334_._peg_._489 | -
N-Acetyl-D-glucosamine transport via PEP:Pyr PTS | Phosphoenolpyruvate [cytosol] + N-Acetyl-D-glucosamine [extracellular] <=> Pyruvate [cytosol] + N-Acetyl-D-glucosamine 6-phosphate [cytosol] | several | - | 1598_._334_._peg_._1173 or 1598_._334_._peg_._1968 | -
arbutin transport via PEP:Pyr PTS | Phosphoenolpyruvate [cytosol] + Ursin [extracellular] <=> Pyruvate [cytosol] + Arbutin-6P [cytosol] | several | - | 1598_._334_._peg_._1173 or 1598_._334_._peg_._1968 | -
D-sorbitol transport via PEP:Pyr PTS | Phosphoenolpyruvate [cytosol] + Sorbitol [extracellular] <=> Pyruvate [cytosol] + Sorbitol 6-phosphate [cytosol] | several | - | 1598_._334_._peg_._1173 or 1598_._334_._peg_._1968 | -
D-mannose transport via PEP:Pyr PTS | Phosphoenolpyruvate [cytosol] + D-Mannose [extracellular] <=> Pyruvate [cytosol] + D-mannose-6-phosphate [cytosol] | several | - | 1598_._334_._peg_._1173 or 1598_._334_._peg_._1968 | -
D-glucose transport via PEP:Pyr PTS | D-Glucose [extracellular] + Phosphoenolpyruvate [cytosol] <=> Pyruvate [cytosol] + D-glucose-6-phosphate [cytosol] | several | - | 1598_._334_._peg_._1173 or 1598_._334_._peg_._1968 | -
trehalose transport via PEP:Pyr PTS | Phosphoenolpyruvate [cytosol] + TRHL [extracellular] <=> Pyruvate [cytosol] + Trehalose 6-phosphate [cytosol] | several | - | 1598_._334_._peg_._1173 or 1598_._334_._peg_._1968 | -
cellobiose transport via PEP:Pyr PTS | Phosphoenolpyruvate [cytosol] + CELB [extracellular] <=> Pyruvate [cytosol] + cellobiose 6-phoshate [cytosol] | several | - | 1598_._334_._peg_._1817 | -
Cadmium-translocating P-type ATPase | H2O [cytosol] + ATP [cytosol] + Cd2+ [cytosol] => ADP [cytosol] + Phosphate [cytosol] + H+ [cytosol] + Cd2+ [extracellular] | several | 3.6.3.3, 3.6.3.46, 3.A.3.-.- | 1598_._334_._peg_._548 or 1598_._334_._peg_._650 | -
H2Ot5 | H2O [cytosol] => H2O [extracellular] | several | - | - | -
Na+/glutamate symport | L-Glutamate [extracellular] + Na+ [extracellular] <=> L-Glutamate [cytosol] + Na+ [cytosol] | several | - | 1598_._334_._peg_._2050 | -
glycerol-3-phosphate transport in via proton symport | H+ [extracellular] + Glycerol-3-phosphate [extracellular] <=> H+ [cytosol] + Glycerol-3-phosphate [cytosol] | several | - | 1598_._334_._peg_._2150 | -
L-arabinose transport via proton symport | H+ [extracellular] + L-Arabinose [extracellular] <=> H+ [cytosol] + L-Arabinose [cytosol] | several | - | 1598_._334_._peg_._1947 | -
D-gluconate transport via proton symport, reversible | H+ [extracellular] + GLCN [extracellular] <=> H+ [cytosol] + GLCN [cytosol] | several | - | 1598_._334_._peg_._1612 | -
Ammonia transport via diffusion | NH3 [extracellular] <=> NH3 [cytosol] | several | - | 1598_._334_._peg_._1223 | -
arginine/ornithine antiporter | L-Arginine [extracellular] + Ornithine [cytosol] <=> L-Arginine [cytosol] + Ornithine [extracellular] | several | - | 1598_._334_._peg_._1183 or 1598_._334_._peg_._1979 or 1598_._334_._peg_._2113 or 1598_._334_._peg_._76 | -
iron (II) transport via ABC system | H2O [cytosol] + ATP [cytosol] + Fe2+ [extracellular] => ADP [cytosol] + Phosphate [cytosol] + H+ [cytosol] + Fe2+ [cytosol] | several | - | 1598_._334_._peg_._757 | -
NMN permease | Nicotinamide ribonucleotide [extracellular] <=> Nicotinamide ribonucleotide [cytosol] | several | - | 1598_._334_._peg_._1902 | -
phosphate-transporting ATPase | H2O [cytosol] + ATP [cytosol] + Phosphate [extracellular] <=> ADP [cytosol] + 2 Phosphate [cytosol] + H+ [cytosol] | several | 3.6.3.27, 3.A.1.7.-, 7.3.2.1 | 1598_._334_._peg_._1205 and 1598_._334_._peg_._1206 and 1598_._334_._peg_._1207 and 1598_._334_._peg_._1208 | -
nonpolar-amino-acid-transporting ATPase | H2O [cytosol] + ATP [cytosol] + L-Methionine [extracellular] => ADP [cytosol] + Phosphate [cytosol] + L-Methionine [cytosol] + H+ [cytosol] | several | 3.6.3.22 | (1598_._334_._peg_._1238 or 1598_._334_._peg_._665 or 1598_._334_._peg_._922) and 1598_._334_._peg_._663 | -
cytochrome oxidase bo3 (ubiquinol-8: 2.5 protons) | 0.5 O2 [cytosol] + 2.5 H+ [cytosol] + Ubiquinol-8 [cytosol] => H2O [cytosol] + 2.5 H+ [extracellular] + Ubiquinone-8 [cytosol] | several | - | 1598_._334_._peg_._1920 and 1598_._334_._peg_._1921 | -
zinc transport via ABC system | H2O [cytosol] + ATP [cytosol] + Zn2+ [extracellular] => ADP [cytosol] + Phosphate [cytosol] + Zn2+ [cytosol] + H+ [cytosol] | several | 3.A.1.15.-, 7.2.2.s | 1598_._334_._peg_._1832 | -
NADH dehydrogenase (demethylmenaquinone-8 & 2.8 protons) | NADH [cytosol] + 3.8 H+ [cytosol] + 2-Demethylmenaquinone 8 [cytosol] <=> NAD [cytosol] + 2.8 H+ [extracellular] + 2-Demethylmenaquinol 8 [cytosol] | several | 1.6.5.3 | 1598_._334_._peg_._125 | -
D-serine transport via proton symport | H+ [extracellular] + D-Serine [extracellular] <=> H+ [cytosol] + D-Serine [cytosol] | several | 2.A.3.1.- | 1598_._334_._peg_._2032 or 1598_._334_._peg_._388 | -
SERt2 | L-Serine [extracellular] + H+ [extracellular] <=> L-Serine [cytosol] + H+ [cytosol] | several | 2.A.42.-.- | 1598_._334_._peg_._2032 or 1598_._334_._peg_._388 | -
D-xylose transport in via proton symport | H+ [extracellular] + Xylose [extracellular] <=> H+ [cytosol] + Xylose [cytosol] | several | - | 1598_._334_._peg_._1947 or 1598_._334_._peg_._561 or 1598_._334_._peg_._563 | -
D-methionine transport via ABC system | H2O [cytosol] + ATP [cytosol] + D-Methionine [extracellular] => ADP [cytosol] + Phosphate [cytosol] + H+ [cytosol] + D-Methionine [cytosol] | several | 7.4.2.j | (1598_._334_._peg_._1238 or 1598_._334_._peg_._665 or 1598_._334_._peg_._922) and 1598_._334_._peg_._663 | -
Xanthine ion-coupled transport | H+ [extracellular] + XAN [extracellular] <=> H+ [cytosol] + XAN [cytosol] | several | 2.A.40.-.- | 1598_._334_._peg_._2111 | -
NADH dehydrogenase (ubiquinone-8 & 3.5 protons) | NADH [cytosol] + 4.5 H+ [cytosol] + Ubiquinone-8 [cytosol] <=> NAD [cytosol] + 3.5 H+ [extracellular] + Ubiquinol-8 [cytosol] | several | 1.6.5.3 | 1598_._334_._peg_._125 | -
riboflavin transport in via proton symport | H+ [extracellular] + Riboflavin [extracellular] <=> H+ [cytosol] + Riboflavin [cytosol] | several | - | 1598_._334_._peg_._1649 | -
D-alanine transport via proton symport | H+ [extracellular] + D-Alanine [extracellular] <=> H+ [cytosol] + D-Alanine [cytosol] | several | 2.A.3.1.- | (1598_._334_._peg_._2032 or 1598_._334_._peg_._388) or (1598_._334_._peg_._2032 or 1598_._334_._peg_._388) | -
D-galactose transport in via proton symport | H+ [extracellular] + Galactose [extracellular] <=> H+ [cytosol] + Galactose [cytosol] | several | - | 1598_._334_._peg_._1947 or 1598_._334_._peg_._2128 | -
Na+/malate symporter | L-Malate [extracellular] + Na+ [extracellular] <=> L-Malate [cytosol] + Na+ [cytosol] | several | - | 1598_._334_._peg_._2206 | -
Maltose permease MAL31 | H+ [extracellular] + L-Malate [extracellular] <=> H+ [cytosol] + L-Malate [cytosol] | several | 2.A.56.-.- | 1598_._334_._peg_._2206 | -
L-lysine reversible transport via proton symport | L-Lysine [extracellular] + H+ [extracellular] <=> L-Lysine [cytosol] + H+ [cytosol] | several | - | 1598_._334_._peg_._2235 | -
ATP phosphohydrolase (ferric-ion-transporting) | H2O [cytosol] + ATP [cytosol] + fe3 [extracellular] => ADP [cytosol] + Phosphate [cytosol] + H+ [cytosol] + fe3 [cytosol] | several | 3.6.3.30, 7.2.2.e | - | -
Proton sodium antiport | H+ [cytosol] + Na+ [extracellular] <=> H+ [extracellular] + Na+ [cytosol] | several | - | 1598_._334_._peg_._1850 or 1598_._334_._peg_._481 or (1598_._334_._peg_._481 and 1598_._334_._peg_._636) | -
manganese transport in via proton symport | Mn2+ [extracellular] + H+ [extracellular] => Mn2+ [cytosol] + H+ [cytosol] | several | 2.A.55.-.- | 1598_._334_._peg_._1193 or 1598_._334_._peg_._1311 | -
cobalt transport in/out via permease (no H+) | Co2+ [cytosol] <=> Co2+ [extracellular] | several | - | 1598_._334_._peg_._2109 | -
Nitrate reductase (Ubiquinol-8) | 2 H+ [cytosol] + Nitrate [cytosol] + Ubiquinol-8 [cytosol] => H2O [cytosol] + 2 H+ [extracellular] + Nitrite [cytosol] + Ubiquinone-8 [cytosol] | several | 1.7.99.4 | 1598_._334_._peg_._1029 and 1598_._334_._peg_._1030 and 1598_._334_._peg_._1031 and 1598_._334_._peg_._1032 | -
Nitrate reductase (Menaquinol-8) | 2 H+ [cytosol] + Nitrate [cytosol] + Menaquinol 8 [cytosol] <=> H2O [cytosol] + 2 H+ [extracellular] + Nitrite [cytosol] + Menaquinone 8 [cytosol] | several | - | 1598_._334_._peg_._1029 and 1598_._334_._peg_._1030 and 1598_._334_._peg_._1031 and 1598_._334_._peg_._1032 | -
NADH dehydrogenase (menaquinone-8 & 2 protons) | NADH [cytosol] + 3 H+ [cytosol] + Menaquinone 8 [cytosol] => NAD [cytosol] + 2 H+ [extracellular] + Menaquinol 8 [cytosol] | several | 1.6.5.3 | 1598_._334_._peg_._125 | -
cytochrome oxidase bd (menaquinol-8: 2 protons) | 0.5 O2 [cytosol] + 2 H+ [cytosol] + Menaquinol 8 [cytosol] => H2O [cytosol] + 2 H+ [extracellular] + Menaquinone 8 [cytosol] | several | - | 1598_._334_._peg_._1921 or 1598_._334_._peg_._1920 | -
L-methionine S-oxide transport via ABC system | H2O [cytosol] + ATP [cytosol] + L-Methionine S-oxide [extracellular] => ADP [cytosol] + Phosphate [cytosol] + H+ [cytosol] + L-Methionine S-oxide [cytosol] | several | - | (1598_._334_._peg_._1238 or 1598_._334_._peg_._665 or 1598_._334_._peg_._922) and 1598_._334_._peg_._663 | -
chlorideion transport out via diffusion | Cl- [cytosol] <=> Cl- [extracellular] | several | - | 1598_._334_._peg_._174 | -
Transport of a-ketoglutarate, extracellular | 2-Oxoglutarate [extracellular] + H+ [extracellular] <=> 2-Oxoglutarate [cytosol] + H+ [cytosol] | several | 2.A.1.6.- | 1598_._334_._peg_._2206 | -
Mercury (Hg+2) ABC transporter | H2O [cytosol] + ATP [cytosol] + Hg2+ [cytosol] => ADP [cytosol] + Phosphate [cytosol] + H+ [cytosol] + Hg2+ [extracellular] | several | - | 1598_._334_._peg_._548 or 1598_._334_._peg_._650 | -
Hypoxanthine ion-coupled transport | H+ [extracellular] + HYXN [extracellular] <=> H+ [cytosol] + HYXN [cytosol] | several | - | 1598_._334_._peg_._1930 | -
Biotin ABC transporter | H2O [cytosol] + ATP [cytosol] + BIOT [extracellular] => ADP [cytosol] + Phosphate [cytosol] + H+ [cytosol] + BIOT [cytosol] | several | - | 1598_._334_._peg_._691 | -
O2 transport via diffusion | O2 [extracellular] <=> O2 [cytosol] | several | - | - | -
Uracil permease | H+ [extracellular] + Uracil [extracellular] <=> H+ [cytosol] + Uracil [cytosol] | several | 2.A.40.-.- | 1598_._334_._peg_._1965 | -
ATP phosphohydrolase (polar-amino-acid-importing) | H2O [cytosol] + ATP [cytosol] + L-Glutamine [extracellular] => ADP [cytosol] + Phosphate [cytosol] + L-Glutamine [cytosol] + H+ [cytosol] | several | 3.6.3.21, 7.4.2.1 | 1598_._334_._peg_._2224 | -
Potassium uptake | K+ [extracellular] <=> K+ [cytosol] | several | 1.A.1.-.- | 1598_._334_._peg_._39 | -
thiamine transport via ABC system | H2O [cytosol] + ATP [cytosol] + Thiamin [extracellular] => ADP [cytosol] + Phosphate [cytosol] + H+ [cytosol] + Thiamin [cytosol] | several | 7.6.2.p | 1598_._334_._peg_._478 and 1598_._334_._peg_._479 | -
CO2 transporter via diffusion | CO2 [extracellular] <=> CO2 [cytosol] | several | - | - | -
calcium transport in/out via proton antiporter | Ca2+ [extracellular] + H+ [cytosol] => Ca2+ [cytosol] + H+ [extracellular] | several | 2.A.19.-.- | - | -
oligopeptide-transporting ATPase | H2O [cytosol] + ATP [cytosol] + Ala-Leu [extracellular] => ADP [cytosol] + Phosphate [cytosol] + H+ [cytosol] + Ala-Leu [cytosol] | several | 3.6.3.23, 3.A.1.5.- | - | -
Menaquinone transport | Menaquinone 7 [extracellular] => Menaquinone 7 [cytosol] | several | - | - | -
spermidine transport via ABC system | H2O [cytosol] + ATP [cytosol] + Spermidine [extracellular] => ADP [cytosol] + Phosphate [cytosol] + H+ [cytosol] + Spermidine [cytosol] | several | 3.6.3.31 | - | -
folate transport via proton simport | H+ [extracellular] + Folate [extracellular] => H+ [cytosol] + Folate [cytosol] | several | - | - | -
4-Hydroxybenzoate transport via proton symport | H+ [extracellular] + 4-Hydroxybenzoate [extracellular] => H+ [cytosol] + 4-Hydroxybenzoate [cytosol] | several | - | - | -
L-tryptophan transport in via proton symport | L-Tryptophan [extracellular] + H+ [extracellular] => L-Tryptophan [cytosol] + H+ [cytosol] | several | 2.A.3.1.- | - | -
Heme transport via ABC system | H2O [cytosol] + ATP [cytosol] + Heme [extracellular] => ADP [cytosol] + Phosphate [cytosol] + Heme [cytosol] + H+ [cytosol] | several | - | - | -
Branched chain amino acid:H+ symporter (Leucine) | H+ [extracellular] + L-Leucine [extracellular] => H+ [cytosol] + L-Leucine [cytosol] | several | - | - | -
Octadecanoate transport via proton symport | H+ [extracellular] + ocdca [extracellular] => H+ [cytosol] + ocdca [cytosol] | several | - | - | -
S-Adenosyl-L-homocysteine transporter | S-Ribosylhomocysteine [extracellular] => S-Ribosylhomocysteine [cytosol] | several | - | - | -
CoA transporter | CoA [extracellular] => CoA [cytosol] | several | - | - | -
sulfate transport in via proton symport | Sulfate [extracellular] + H+ [extracellular] => Sulfate [cytosol] + H+ [cytosol] | several | 2.A.53.-.- | - | -
PHEt6 | L-Phenylalanine [extracellular] + H+ [extracellular] => L-Phenylalanine [cytosol] + H+ [cytosol] | several | 2.A.3.1.- | - | -
nonpolar-amino-acid-transporting ATPase | H2O [cytosol] + ATP [cytosol] + L-Valine [extracellular] => ADP [cytosol] + Phosphate [cytosol] + H+ [cytosol] + L-Valine [cytosol] | several | 3.6.3.22 | - | -
HISt2 | H+ [extracellular] + L-Histidine [extracellular] => H+ [cytosol] + L-Histidine [cytosol] | several | - | - | -
Guanosine ion-coupled transport | H+ [extracellular] + Guanosine [extracellular] => H+ [cytosol] + Guanosine [cytosol] | several | - | - | -
TYRt6 | H+ [extracellular] + L-Tyrosine [extracellular] => H+ [cytosol] + L-Tyrosine [cytosol] | several | 2.A.3.1.- | - | -
nonpolar-amino-acid-transporting ATPase | H2O [cytosol] + ATP [cytosol] + L-Isoleucine [extracellular] => ADP [cytosol] + Phosphate [cytosol] + H+ [cytosol] + L-Isoleucine [cytosol] | several | 3.6.3.22 | - | -
Copper transport via ABC system | H2O [cytosol] + ATP [cytosol] + Cu2+ [extracellular] => ADP [cytosol] + Phosphate [cytosol] + Cu2+ [cytosol] + H+ [cytosol] | several | - | 1598_._334_._peg_._548 or 1598_._334_._peg_._650 | -
Copper-transporting ATPase | H2O [cytosol] + ATP [cytosol] + Cu2+ [cytosol] => ADP [cytosol] + Phosphate [cytosol] + Cu2+ [extracellular] + H+ [cytosol] | several | 3.6.3.-, 3.6.3.4, 3.A.3.-.- | 1598_._334_._peg_._548 or 1598_._334_._peg_._650 | -
Mg2+-importing ATPase | H2O [cytosol] + ATP [cytosol] + Mg [extracellular] => ADP [cytosol] + Phosphate [cytosol] + H+ [cytosol] + Mg [cytosol] | several | 3.6.3.2, 7.2.2.m | - | -
magnesium transport in/out via permease (no H+) | Mg [cytosol] <=> Mg [extracellular] | several | 1.A.35.-.- | 1598_._334_._peg_._2109 | -

Genes: 1598_._334_._peg_._1222, 1598_._334_._peg_._1921, 1598_._334_._peg_._1238, 1598_._334_._peg_._665, 1598_._334_._peg_._922, 1598_._334_._peg_._663, 1598_._334_._peg_._548, 1598_._334_._peg_._650, 1598_._334_._peg_._2032, 1598_._334_._peg_._388, 1598_._334_._peg_._1173, 1598_._334_._peg_._1968, 1598_._334_._peg_._2050, 1598_._334_._peg_._2150, 1598_._334_._peg_._1947, 1598_._334_._peg_._1612, 1598_._334_._peg_._1223, 1598_._334_._peg_._1183, 1598_._334_._peg_._1979, 1598_._334_._peg_._2113, 1598_._334_._peg_._76, 1598_._334_._peg_._757, 1598_._334_._peg_._1902, 1598_._334_._peg_._1205, 1598_._334_._peg_._1206, 1598_._334_._peg_._1207, 1598_._334_._peg_._1208, 1598_._334_._peg_._1920, 1598_._334_._peg_._1832, 1598_._334_._peg_._125, 1598_._334_._peg_._489, 1598_._334_._peg_._561, 1598_._334_._peg_._563, 1598_._334_._peg_._2111, 1598_._334_._peg_._1649, 1598_._334_._peg_._2128, 1598_._334_._peg_._2206, 1598_._334_._peg_._2235, 1598_._334_._peg_._1850, 1598_._334_._peg_._481, 1598_._334_._peg_._636, 1598_._334_._peg_._1029, 1598_._334_._peg_._1030, 1598_._334_._peg_._1031, 1598_._334_._peg_._1032, 1598_._334_._peg_._1193, 1598_._334_._peg_._1311, 1598_._334_._peg_._2109, 1598_._334_._peg_._174, 1598_._334_._peg_._1930, 1598_._334_._peg_._691, 1598_._334_._peg_._1965, 1598_._334_._peg_._2224, 1598_._334_._peg_._39, 1598_._334_._peg_._478, 1598_._334_._peg_._479, 1598_._334_._peg_._1817

Subsystem: Transport